Histidine metabolism in Saccharomyces cerevisiae S288C
Subsystem of Model Exported from COBRA Toolbox (hongzhonglu/yeast_GEM_multi_omics_analysis), a genome-scale metabolic model of Saccharomyces cerevisiae S288C. It holds 10 reactions and 7 genes.

1. ATP phosphoribosyltransferase (r_0225)
   ATP + PRPP -> 5-phosphoribosyl-ATP + diphosphate  (cytoplasm)
   Genes: HIS1 [YER055C]

2. phosphoribosyl-ATP pyrophosphatase (r_0910)
   5-phosphoribosyl-ATP + H2O -> 1-(5-phosphoribosyl)-5'-AMP + diphosphate + H+  (cytoplasm)
   Genes: HIS4 [YCL030C]

3. phosphoribosyl-AMP cyclohydrolase (r_0909)
   1-(5-phosphoribosyl)-5'-AMP + H2O -> 1-(5-phospho-D-ribosyl)-5-[(5-phospho-D-ribosylamino)methylideneamino]imidazole-4-carboxamide  (cytoplasm)
   Genes: HIS4 [YCL030C]

4. 1-(5-phosphoribosyl)-5-[(5-phosphoribosylamino)methylideneamino)imidazole-4-carboxamide isomerase (r_0007)
   1-(5-phospho-D-ribosyl)-5-[(5-phospho-D-ribosylamino)methylideneamino]imidazole-4-carboxamide -> 5-[(5-phospho-1-deoxy-D-ribulos-1-ylamino)methylideneamino]-1-(5-phospho-D-ribosyl)imidazole-4-carboxamide  (cytoplasm)
   Genes: HIS6 [YIL020C]

5. Imidazole-glycerol-3-phosphate synthase (r_0563)
   5-[(5-phospho-1-deoxy-D-ribulos-1-ylamino)methylideneamino]-1-(5-phospho-D-ribosyl)imidazole-4-carboxamide + L-glutamine -> AICAR + D-erythro-1-(imidazol-4-yl)glycerol 3-phosphate + H+ + L-glutamate  (cytoplasm)
   Genes: HIS7 [YBR248C]

6. imidazoleglycerol-phosphate dehydratase (r_0564)
   D-erythro-1-(imidazol-4-yl)glycerol 3-phosphate -> 3-(imidazol-4-yl)-2-oxopropyl dihydrogen phosphate + H2O  (cytoplasm)
   Genes: HIS3 [YOR202W]

7. histidinol-phosphate transaminase (r_0538)
   3-(imidazol-4-yl)-2-oxopropyl dihydrogen phosphate + L-glutamate -> 2-oxoglutarate + L-histidinol phosphate  (cytoplasm)
   Genes: HIS5 [YIL116W]

8. histidinol-phosphatase (r_0537)
   H2O + L-histidinol phosphate -> L-histidinol + phosphate  (cytoplasm)
   Genes: HIS2 [YFR025C]

9. histidinol dehydrogenase (r_0536)
   H2O + L-histidinol + 2 NAD -> 3 H+ + L-histidine + 2 NADH  (cytoplasm)
   Genes: HIS4 [YCL030C]

10. raffinose invertase (r_4042)
   H2O + raffinose -> D-fructose + melibiose  (cytoplasm)
   Note: model.S(612,2007) curated (PR #222)